Cardiolipin Biosynthesis CL(20:4(5Z,8Z,11Z,14Z)/14:0/20:2(11Z,14Z)/18:0) (SMP0672457)

Organism: Rattus norvegicus
Category: Metabolite Pathway / Metabolic
Propagated by homology from SMP0229260

Summary:
Cardiolipin (CL) is an important component of the inner mitochondrial membrane where it constitutes about 20% of the total lipid composition. It is essential for the optimal function of numerous enzymes that are involved in mitochondrial energy metabolism (Wikipedia). Cardiolipin biosynthesis occurs mainly in the mitochondria, but there also exists an alternative synthesis route for CDP-diacylglycerol that takes place in the endoplasmic reticulum. This second route may supplement this pathway. All membrane-localized enzymes are coloured dark green in the image. First, dihydroxyacetone phosphate (or glycerone phosphate) from glycolysis is used by the cytosolic enzyme glycerol-3-phosphate dehydrogenase [NAD(+)] to synthesize sn-glycerol 3-phosphate. Second, the mitochondrial outer membrane enzyme glycerol-3-phosphate acyltransferase esterifies an acyl-group to the sn-1 position of sn-glycerol 3-phosphate to form 1-acyl-sn-glycerol 3-phosphate (lysophosphatidic acid or LPA). Third, the enzyme 1-acyl-sn-glycerol-3-phosphate acyltransferase converts LPA into phosphatidic acid (PA or 1,2-diacyl-sn-glycerol 3-phosphate) by esterifying an acyl-group to the sn-2 position of the glycerol backbone. PA is then transferred to the inner mitochondrial membrane to continue cardiolipin synthesis. Fourth, magnesium-dependent phosphatidate cytidylyltransferase catalyzes the conversion of PA into CDP-diacylglycerol. Fifth, CDP-diacylglycerol--glycerol-3-phosphate 3-phosphatidyltransferase synthesizes phosphatidylglycerophosphate (PGP). Sixth, phosphatidylglycerophosphatase and protein-tyrosine phosphatase dephosphorylates PGP to form phosphatidylglycerol (PG). Last, cardiolipin synthase catalyzes the synthesis of cardiolipin by transferring a phosphatidyl group from a second CDP-diacylglycerol to PG. It requires a divalent metal cation cofactor.

References:
PMID 15057822, PMID 22673903, PMID 15489334, PMID 15632090